# Biosynthesis of various plant secondary metabolites - Streptomyces sp. S1D4-11
KEGG pathway stsd00999
Organism: Streptomyces sp. S1D4-11 (Prokaryotes > Bacteria > Actinomycetota > Streptomyces)
Projected from a reference pathway through KEGG orthologs, so not all of it need apply to this organism.
Class: Metabolism > Biosynthesis of other secondary metabolites

## Reactions
L-Methionine => S-Adenosyl-L-methionine. Orthophosphate + Diphosphate + S-Adenosyl-L-methionine <=> ATP + L-Methionine + H2O (R00177, EC 2.5.1.6). Catalysed by S-adenosylmethionine synthetase: HEP87_11310, metK (HEP87_12440), metK (HEP87_45585).
cis-beta-D-Glucosyl-2-hydroxycinnamate => cis-2-Hydroxycinnamate. cis-beta-D-Glucosyl-2-hydroxycinnamate + H2O <=> cis-2-Hydroxycinnamate + D-Glucose (R04998, EC 3.2.1.21). Catalysed by beta-glucosidase: HEP87_22235; beta-glucosidase: HEP87_19465, HEP87_21320.
